TCA cycle in an organism or community that the file does not name
Subsystem of SRR9206443.asm1 (Gibbons-Lab/2021_microbiome_course_data), a genome-scale metabolic model of an organism or community that the file does not name. It holds 5 reactions and 9 genes.
The model file names no subsystems; reactions are grouped by the subsystem or pathway that their identifiers have in BiGG, VMH, KEGG or MetaCyc, so a group may be only a fragment of its pathway.

- Fumarate + Menaquinol 6 => Menaquinone 6 + Succinate in the cytosol. FRD5 (EC 1.3.99.1), no gene assigned. MetaNetX MNXR99640.
- 2-Oxoglutarate + CoA + Oxidized ferredoxin => H+ + CO2 + Reduced ferredoxin + Succinyl-CoA in the cytosol. 2-oxoglutarate synthase (rev) (EC 1.2.7.3), encoded by k141_142_77 and k141_142_78. MetaNetX MNXR102196.
- ATP + Bicarbonate + Pyruvate => ADP + H+ + Oxaloacetate + Phosphate in the cytosol. Pyruvate carboxylase (EC 6.4.1.1), encoded by k141_116_18 or k141_152_93 or k141_87_23 or k141_87_24 or (k141_116_18 and k141_87_23). Rhea 20844, 20845; KEGG R00344; MetaNetX MNXR102391.
- Dihydrolipoamide + NAD+ => H+ + Lipoamide + NADH in the cytosol. Pyruvate dehydrogenase (dihydrolipoamide dehydrogenase) reversible (EC 1.8.1.4), encoded by k141_107_39 or k141_118_31 or k141_50_20. Rhea 33059, 33060; KEGG R01698; MetaNetX MNXR100066.
- 2-Oxoglutarate + H+ + Lipoamide <=> CO2 + S Succinyldihydrolipoamide in the cytosol. Oxoglutarate dehydrogenase (lipoamide) (EC 1.2.4.2), no gene assigned. MetaNetX MNXR95657.

Genes: k141_142_77, k141_142_78, k141_116_18, k141_152_93, k141_87_23, k141_87_24, k141_107_39, k141_118_31, k141_50_20